Path2Models BMID000000140261: Nitrotoluene degradation
Organism: Syntrophomonas wolfei subsp. wolfei (strain DSM 2245B / Goettingen)
1 reaction and 10 genes.
The model assigns no subsystems; reactions are grouped by the KEGG pathway of their KEGG reaction, so a group may be only a fragment of its pathway. Arrows are two-way because the pipeline did not curate directions.

1. R08034 (MNXR17778_i), EC 1.12.7.2, 1.12.99.6, 1.2.7.1, 1.2.7.4, 1.2.99.2, 2.1.1.245
   2,4-Diamino-6-nitrotoluene ⇌ 2,4-Diamino-6-hydroxylaminotoluene  (intracellular)
   Genes: Swol_1374 or Swol_1375 or Swol_1376 or Swol_1377 or Swol_2234 or Swol_2235 or Swol_2236 or Swol_2237 or Swol_1136 or Swol_1818